methylerythritol phosphate pathway II in an organism or community that the file does not name
Subsystem of output_orthofinder_from_HS (PaulineGHG/aucomana), a genome-scale metabolic model of an organism or community that the file does not name. It holds 9 reactions and 9 genes.

reaction | equation | compartment | EC | gene rule | PMID
2.7.7.60-RXN: 2-C-methyl-D-erythritol 4-phosphate cytidylyltransferase | H+ + 2-C-methyl-D-erythritol 4-phosphate + CTP -> 4-(cytidine 5'-diphospho)-2-C-methyl-D-erythritol + diphosphate | cytosol | - | EC042_2941 | -
2.7.1.148-RXN: 4-diphosphocytidyl-2C-methyl-D-erythritol kinase | 4-(cytidine 5'-diphospho)-2-C-methyl-D-erythritol + ATP -> H+ + 2-phospho-4-(cytidine 5'-diphospho)-2-C-methyl-D-erythritol + ADP | cytosol | - | EC042_1265 | -
RXN0-302: 2C-methyl-D-erythritol 2,4-cyclodiphosphate synthase | 2-phospho-4-(cytidine 5'-diphospho)-2-C-methyl-D-erythritol -> 2-C-methyl-D-erythritol-2,4-cyclodiphosphate + CMP | cytosol | - | EC042_2940 | -
RXN0-882: 4-hydroxy-3-methylbut-2-en-1-yl diphosphate synthase | 2-C-methyl-D-erythritol-2,4-cyclodiphosphate + 2 a reduced ferredoxin [iron-sulfur] cluster + H+ -> (E)-4-hydroxy-3-methylbut-2-en-1-yl diphosphate + 2 an oxidized ferredoxin [iron-sulfur] cluster + H2O | cytosol | - | EC042_2719 | -
ISPH2-RXN: 4-hydroxy-3-methylbut-2-enyl diphosphate reductase | (E)-4-hydroxy-3-methylbut-2-en-1-yl diphosphate + 2 a reduced ferredoxin [iron-sulfur] cluster + 2 H+ -> isopentenyl diphosphate + 2 an oxidized ferredoxin [iron-sulfur] cluster + H2O | cytosol | - | EC042_0031 | -
IPPISOM-RXN: isopentenyl-diphosphate delta-isomerase, type 1 | isopentenyl diphosphate <-> prenyl diphosphate | cytosol | - | EC042_pAA004 and EC042_3100 | -
RXN0-884: 4-hydroxy-3-methylbut-2-enyl diphosphate reductase | (E)-4-hydroxy-3-methylbut-2-en-1-yl diphosphate + 2 a reduced ferredoxin [iron-sulfur] cluster + 2 H+ -> prenyl diphosphate + 2 an oxidized ferredoxin [iron-sulfur] cluster + H2O | cytosol | - | EC042_0031 | -
DXPREDISOM-RXN: 1-deoxy-D-xylulose 5-phosphate reductoisomerase | 2-C-methyl-D-erythritol 4-phosphate + NADP+ <-> 1-deoxy-D-xylulose 5-phosphate + NADPH + H+ | cytosol | - | EC042_0171 | -
DXS-RXN: 1-deoxy-D-xylulose-5-phosphate synthase | H+ + pyruvate + D-glyceraldehyde 3-phosphate -> 1-deoxy-D-xylulose 5-phosphate + CO2 | cytosol | - | EC042_0458 | -